Glycerophospholipid metabolism in Shigella flexneri 2002017 (part 2 of 2)
Subsystem of AGORA2 Shigella flexneri 2002017, a genome-scale metabolic model of Shigella flexneri 2002017, version 2.01. It holds 191 reactions and 31 genes.

- CDP-1,2-dianteisoheptadecanoylglycerol (14-methyl-hexadecanoyl, anteiso-C17) + Glycerol 3-phosphate -> CMP + H+ + Phosphatidylglycerophosphate (14-methyl-hexadecanoyl, anteiso-C17) in the cytosol. anteisoheptadecanoyl-CDPdiacylglycerolsn-glycerol-3-phosphate 3-phosphatidyltransferase (EC 2.7.8.5), encoded by g.2556.peg.1897 or g.2556.peg.1533.
- H2O + Phosphatidylglycerophosphate (14-methyl-hexadecanoyl, anteiso-C17) -> Phosphatidylglycerol (14-methyl-hexadecanoyl, anteiso-C17) + phosphate in the cytosol. anteisoheptadecanoyl-Phosphatidylglycerophosphate phosphohydrolase (EC 3.1.3.27), encoded by g.2556.peg.3364 or g.2556.peg.750.
- CDP-1,2-dianteisoheptadecanoylglycerol (14-methyl-hexadecanoyl, anteiso-C17) + L-serine -> CMP + H+ + Phosphatidylserine (14-methyl-hexadecanoyl, anteiso-C17) in the cytosol. anteisoheptadecanoyl-CDPdiacylglycerol-serine O-phosphatidyltransferase (EC 2.7.8.8), encoded by g.2556.peg.2736.
- H+ + Phosphatidylserine (14-methyl-hexadecanoyl, anteiso-C17) -> CO2 + Phosphatidylethanolamine (14-methyl-hexadecanoyl, anteiso-C17) in the cytosol. anteisoheptadecanoyl-phosphatidylserine decarboxylase (EC 4.1.1.65), encoded by g.2556.peg.4836.
- Glycerol 3-phosphate + H+ + fa1coa,Iso-C14:0 CoA Isotetradecanoyl-CoA -> 1-isotetradecanoyl-sn-glycerol 3-phosphate (12-methyl-tridecanoyl, iso-C14) + CoA in the cytosol. isotetradecanoyl-glycerol-3-phosphate O-acyltransferase (EC 2.3.1.15), encoded by g.2556.peg.4268 or (g.2556.peg.330 and (g.2556.peg.2180 or g.2556.peg.2955)).
- 1-isotetradecanoyl-sn-glycerol 3-phosphate (12-methyl-tridecanoyl, iso-C14) + fa1coa,Iso-C14:0 CoA Isotetradecanoyl-CoA -> CoA + H+ + 1,2-diisotetradecanoyl-sn-glycerol 3-phosphate (12-methyl-tridecanoyl, iso-C14) in the cytosol. isotetradecanoyl-1-acylglycerol-3-phosphate O-acyltransferase (EC 2.3.1.51), encoded by g.2556.peg.2934.
- CTP + H+ + 1,2-diisotetradecanoyl-sn-glycerol 3-phosphate (12-methyl-tridecanoyl, iso-C14) -> CDP-1,2-diisotetradecanoylglycerol (12-methyl-tridecanoyl, iso-C14) + Diphosphate in the cytosol. isotetradecanoyl-phosphatidate cytidylyltransferase (EC 2.7.7.41), encoded by g.2556.peg.1882 or g.2556.peg.469.
- CDP-1,2-diisotetradecanoylglycerol (12-methyl-tridecanoyl, iso-C14) + Glycerol 3-phosphate -> CMP + H+ + Phosphatidylglycerophosphate (12-methyltridecanoyl, iso-C14) in the cytosol. isotetradecanoyl-CDPdiacylglycerolsn-glycerol-3-phosphate 3-phosphatidyltransferase (EC 2.7.8.5), encoded by g.2556.peg.1533 or g.2556.peg.1897.
- H2O + Phosphatidylglycerophosphate (12-methyltridecanoyl, iso-C14) -> Phosphatidylglycerol (12-methyltridecanoyl, iso-C14) + phosphate in the cytosol. isotetradecanoyl-Phosphatidylglycerophosphate phosphohydrolase (EC 3.1.3.27), encoded by g.2556.peg.3364 or g.2556.peg.750.
- CDP-1,2-diisotetradecanoylglycerol (12-methyl-tridecanoyl, iso-C14) + L-serine -> CMP + H+ + Phosphatidylserine (12-methyl-tridecanoyl, iso-C14) in the cytosol. isotetradecanoyl-CDPdiacylglycerol-serine O-phosphatidyltransferase (EC 2.7.8.8), encoded by g.2556.peg.2736.
- H+ + Phosphatidylserine (12-methyl-tridecanoyl, iso-C14) -> CO2 + Phosphatidylethanolamine (12-methyl-tridecanoyl, iso-C14) in the cytosol. isotetradecanoyl-phosphatidylserine decarboxylase (EC 4.1.1.65), encoded by g.2556.peg.4836.
- Glycerol 3-phosphate + H+ + fa3coa,Iso-C15:0 CoA Isopentadecanoyl-CoA -> 1-isopentadecanoyl-sn-glycerol 3-phosphate (13-methyl-tetradecanoyl, iso-C15) + CoA in the cytosol. isopentadecanoyl-glycerol-3-phosphate O-acyltransferase (EC 2.3.1.15), encoded by g.2556.peg.4268 or (g.2556.peg.330 and (g.2556.peg.2955 or g.2556.peg.2180)).
- 1-isopentadecanoyl-sn-glycerol 3-phosphate (13-methyl-tetradecanoyl, iso-C15) + fa3coa,Iso-C15:0 CoA Isopentadecanoyl-CoA -> CoA + H+ + 1,2-diisopentadecanoyl-sn-glycerol 3-phosphate (13-methyl-tetradecanoyl, iso-C15) in the cytosol. isopentadecanoyl-1-acylglycerol-3-phosphate O-acyltransferase (EC 2.3.1.51), encoded by g.2556.peg.2934.
- CTP + H+ + 1,2-diisopentadecanoyl-sn-glycerol 3-phosphate (13-methyl-tetradecanoyl, iso-C15) -> CDP-1,2-diisopentadecanoylglycerol (13-methyl-tetradecanoyl, iso-C15) + Diphosphate in the cytosol. isopentadecanoyl-phosphatidate cytidylyltransferase (EC 2.7.7.41), encoded by g.2556.peg.469 or g.2556.peg.1882.
- CDP-1,2-diisopentadecanoylglycerol (13-methyl-tetradecanoyl, iso-C15) + Glycerol 3-phosphate -> CMP + H+ + Phosphatidylglycerophosphate (13-methyltetradecanoyl, iso-C15) in the cytosol. isopentadecanoyl-CDPdiacylglycerolsn-glycerol-3-phosphate 3-phosphatidyltransferase (EC 2.7.8.5), encoded by g.2556.peg.1897 or g.2556.peg.1533.
- H2O + Phosphatidylglycerophosphate (13-methyltetradecanoyl, iso-C15) -> Phosphatidylglycerol (13-methyltetradecanoyl, iso-C15) + phosphate in the cytosol. isopentadecanoyl-Phosphatidylglycerophosphate phosphohydrolase (EC 3.1.3.27), encoded by g.2556.peg.3364 or g.2556.peg.750.
- CDP-1,2-diisopentadecanoylglycerol (13-methyl-tetradecanoyl, iso-C15) + L-serine -> CMP + H+ + Phosphatidylserine (13-methyl-tetradecanoyl, iso-C15) in the cytosol. isopentadecanoyl-CDPdiacylglycerol-serine O-phosphatidyltransferase (EC 2.7.8.8), encoded by g.2556.peg.2736.
- H+ + Phosphatidylserine (13-methyl-tetradecanoyl, iso-C15) -> CO2 + Phosphatidylethanolamine (13-methyl-tetradecanoyl, iso-C15) in the cytosol. isopentadecanoyl-phosphatidylserine decarboxylase (EC 4.1.1.65), encoded by g.2556.peg.4836.
- Glycerol 3-phosphate + H+ + fa6coa,Iso-C16:0 CoA Isohexadecanoyl-CoA -> 1-isohexadecanoyl-sn-glycerol 3-phosphate (14-methyl-pentadecanoyl, iso-C16) + CoA in the cytosol. isohexadecanoyl-glycerol-3-phosphate O-acyltransferase (EC 2.3.1.15), encoded by g.2556.peg.4268 or (g.2556.peg.330 and (g.2556.peg.2180 or g.2556.peg.2955)).
- 1-isohexadecanoyl-sn-glycerol 3-phosphate (14-methyl-pentadecanoyl, iso-C16) + fa6coa,Iso-C16:0 CoA Isohexadecanoyl-CoA -> CoA + H+ + 1,2-diisohexadecanoyl-sn-glycerol 3-phosphate (14-methyl-pentadecanoyl, iso-C16) in the cytosol. isohexadecanoyl-1-acylglycerol-3-phosphate O-acyltransferase (EC 2.3.1.51), encoded by g.2556.peg.2934.
- CTP + H+ + 1,2-diisohexadecanoyl-sn-glycerol 3-phosphate (14-methyl-pentadecanoyl, iso-C16) -> CDP-1,2-diisohexadecanoylglycerol (14-methyl-pentadecanoyl, iso-C16) + Diphosphate in the cytosol. isohexadecanoyl-phosphatidate cytidylyltransferase (EC 2.7.7.41), encoded by g.2556.peg.469 or g.2556.peg.1882.
- CDP-1,2-diisohexadecanoylglycerol (14-methyl-pentadecanoyl, iso-C16) + Glycerol 3-phosphate -> CMP + H+ + Phosphatidylglycerophosphate (14-methylpentadecanoyl, iso-C16) in the cytosol. isohexadecanoyl-CDPdiacylglycerolsn-glycerol-3-phosphate 3-phosphatidyltransferase (EC 2.7.8.5), encoded by g.2556.peg.1533 or g.2556.peg.1897.
- H2O + Phosphatidylglycerophosphate (14-methylpentadecanoyl, iso-C16) -> Phosphatidylglycerol (14-methylpentadecanoyl, iso-C16) + phosphate in the cytosol. isohexadecanoyl-Phosphatidylglycerophosphate phosphohydrolase (EC 3.1.3.27), encoded by g.2556.peg.3364 or g.2556.peg.750.
- CDP-1,2-diisohexadecanoylglycerol (14-methyl-pentadecanoyl, iso-C16) + L-serine -> CMP + H+ + Phosphatidylserine (14-methyl-pentadecanoyl, iso-C16) in the cytosol. isohexadecanoyl-CDPdiacylglycerol-serine O-phosphatidyltransferase (EC 2.7.8.8), encoded by g.2556.peg.2736.
- H+ + Phosphatidylserine (14-methyl-pentadecanoyl, iso-C16) -> CO2 + Phosphatidylethanolamine (14-methyl-pentadecanoyl, iso-C16) in the cytosol. isohexadecanoyl-phosphatidylserine decarboxylase (EC 4.1.1.65), encoded by g.2556.peg.4836.
- Glycerol 3-phosphate + fa11coa, Iso-C17:0 CoA Isoheptadecanoyl-CoA -> 1-isoheptadecanoyl-sn-glycerol 3-phosphate (15-methyl-hexadecanoyl, iso-C17) + CoA in the cytosol. isoheptadecanoyl-glycerol-3-phosphate O-acyltransferase (EC 2.3.1.15), encoded by g.2556.peg.4268 or (g.2556.peg.330 and (g.2556.peg.2180 or g.2556.peg.2955)).
- 1-isoheptadecanoyl-sn-glycerol 3-phosphate (15-methyl-hexadecanoyl, iso-C17) + fa11coa, Iso-C17:0 CoA Isoheptadecanoyl-CoA -> CoA + 1,2-diisoheptadecanoyl-sn-glycerol 3-phosphate (15-methyl-hexadecanoyl, iso-C17) in the cytosol. isoheptadecanoyl-1-acylglycerol-3-phosphate O-acyltransferase (EC 2.3.1.51), encoded by g.2556.peg.2934.
- CTP + H+ + 1,2-diisoheptadecanoyl-sn-glycerol 3-phosphate (15-methyl-hexadecanoyl, iso-C17) -> CDP-1,2-diisoheptadecanoylglycerol (15-methyl-hexadecanoyl, iso-C17) + Diphosphate in the cytosol. isoheptadecanoyl-phosphatidate cytidylyltransferase (EC 2.7.7.41), encoded by g.2556.peg.469 or g.2556.peg.1882.
- CDP-1,2-diisoheptadecanoylglycerol (15-methyl-hexadecanoyl, iso-C17) + Glycerol 3-phosphate -> CMP + H+ + Phosphatidylglycerophosphate (15-methyl-hexadecanoyl, iso-C17) in the cytosol. isoheptadecanoyl-CDPdiacylglycerolsn-glycerol-3-phosphate 3-phosphatidyltransferase (EC 2.7.8.5), encoded by g.2556.peg.1897 or g.2556.peg.1533.
- H2O + Phosphatidylglycerophosphate (15-methyl-hexadecanoyl, iso-C17) -> Phosphatidylglycerol (15-methyl-hexadecanoyl, iso-C17) + phosphate in the cytosol. isoheptadecanoyl-Phosphatidylglycerophosphate phosphohydrolase (EC 3.1.3.27), encoded by g.2556.peg.3364 or g.2556.peg.750.
- CDP-1,2-diisoheptadecanoylglycerol (15-methyl-hexadecanoyl, iso-C17) + L-serine -> CMP + H+ + Phosphatidylserine (15-methyl-hexadecanoyl, iso-C17) in the cytosol. isoheptadecanoyl-CDPdiacylglycerol-serine O-phosphatidyltransferase (EC 2.7.8.8), encoded by g.2556.peg.2736.
- H+ + Phosphatidylserine (15-methyl-hexadecanoyl, iso-C17) -> CO2 + Phosphatidylethanolamine (15-methyl-hexadecanoyl, iso-C17) in the cytosol. isoheptadecanoyl-phosphatidylserine decarboxylase (EC 4.1.1.65), encoded by g.2556.peg.4836.
- Glycerol 3-phosphate + NAD+ <-> Dihydroxyacetone phosphate + H+ + NADH in the cytosol. Glycerol-3-Phosphate Dehydrogenase (NAD) (EC 1.1.1.94), encoded by g.2556.peg.3858 or g.2556.peg.3858.
- Dihydroxyacetone phosphate + H2O -> glycerone + phosphate in the cytosol. Alkaline Phosphatase (EC 3.1.3.1), encoded by g.2556.peg.1152.
- Glycerol 3-phosphate + NADP+ -> Dihydroxyacetone phosphate + H+ + NADPH in the cytosol. glycerol-3-phosphate dehydrogenase (NADP) (EC 1.1.1.94), encoded by g.2556.peg.3858 or g.2556.peg.3858.
- Glycerol 3-phosphate + Ubiquinone-8 -> Dihydroxyacetone phosphate + Ubiquinol-8 in the cytosol. glycerol-3-phosphate dehydrogenase (ubiquinone-8) (EC 1.1.99.5), encoded by g.2556.peg.3809 or (g.2556.peg.1742 and g.2556.peg.1334).
- Glycerol 3-phosphate + Menaquinone 8 -> Dihydroxyacetone phosphate + Menaquinol 8 in the cytosol. glycerol-3-phosphate dehydrogenase (menaquinone-8) (EC 1.1.99.5), encoded by g.2556.peg.3809 or (g.2556.peg.1742 and g.2556.peg.1334).
- 2-Demethylmenaquinone 8 + Glycerol 3-phosphate -> 2-Demethylmenaquinol 8 + Dihydroxyacetone phosphate in the cytosol. glycerol-3-phosphate dehydrogenase (demethylmenaquinone-8) (EC 1.1.99.5), encoded by g.2556.peg.3809 or (g.2556.peg.1742 and g.2556.peg.1334).
- FAD + Glycerol 3-phosphate -> Dihydroxyacetone phosphate + FADH2 in the cytosol. glycerol 3 phosphate dehydrogenase FAD irreversible, encoded by g.2556.peg.1334 or g.2556.peg.3809 or g.2556.peg.1742.
- CDP-1,2-ditetradecanoylglycerol + L-serine -> CMP + H+ + phosphatidylserine (ditetradecanoyl, n-C14:0) in the cytosol. Phosphatidylserine syntase (n-C14:0) (EC 2.7.8.8), encoded by g.2556.peg.2736.
- H+ + phosphatidylserine (ditetradecanoyl, n-C14:0) -> CO2 + phosphatidylethanolamine (ditetradecanoyl, n-C14:0) in the cytosol. Phosphatidylserine decarboxylase (n-C14:0) (EC 4.1.1.65), encoded by g.2556.peg.4836.
- ATP + CoA + Pimelate -> AMP + Pimeloyl-CoA + Diphosphate in the cytosol. 6-carboxyhexanoate-CoA ligase (EC 6.2.1.14), no gene assigned.
- 1,2-Diacyl-sn-glycerol (didodecanoyl, n-C12:0) + ATP -> ADP + H+ + 1,2-didodecanoyl-sn-glycerol 3-phosphate in the cytosol. diacylglycerol kinase (n-C12:0) (EC 2.7.1.107), encoded by g.2556.peg.4235.
- 1,2-Diacyl-sn-glycerol (ditetradecanoyl, n-C14:0) + ATP -> ADP + H+ + 1,2-ditetradecanoyl-sn-glycerol 3-phosphate in the cytosol. diacylglycerol kinase (n-C14:0) (EC 2.7.1.107), encoded by g.2556.peg.4235.
- 1,2-Diacyl-sn-glycerol (ditetradec-7-enoyl, n-C14:1) + ATP -> ADP + H+ + 1,2-ditetradec-7-enoyl-sn-glycerol 3-phosphate in the cytosol. diacylglycerol kinase (n-C14:1) (EC 2.7.1.107), encoded by g.2556.peg.4235.
- 1,2-Diacyl-sn-glycerol (dihexadecanoyl, n-C16:0) + ATP -> ADP + H+ + 1,2-dihexadecanoyl-sn-glycerol 3-phosphate in the cytosol. diacylglycerol kinase (n-C16:0) (EC 2.7.1.107), encoded by g.2556.peg.4235.
- 1,2-Diacyl-sn-glycerol (dihexadec-9-enoyl, n-C16:1) + ATP -> ADP + H+ + 1,2-dihexadec-9-enoyl-sn-glycerol 3-phosphate in the cytosol. diacylglycerol kinase (n-C16:1) (EC 2.7.1.107), encoded by g.2556.peg.4235.
- 1,2-Diacyl-sn-glycerol (dioctadecanoyl, n-C18:0) + ATP -> ADP + H+ + 1,2-dioctadecanoyl-sn-glycerol 3-phosphate in the cytosol. diacylglycerol kinase (n-C18:0) (EC 2.7.1.107), encoded by g.2556.peg.4235.
- 1,2-Diacyl-sn-glycerol (dioctadec-11-enoyl, n-C18:1) + ATP -> ADP + H+ + 1,2-dioctadec-11-enoyl-sn-glycerol 3-phosphate in the cytosol. diacylglycerol kinase (n-C18:1) (EC 2.7.1.107), encoded by g.2556.peg.4235.
- sn-Glycero-3-phosphocholine + H2O -> Choline + Glycerol 3-phosphate + H+ in the cytosol. Glycerophosphodiester Phosphodiesterase (Glycerophosphocholine) (EC 3.1.4.2, 3.1.4.46), encoded by g.2556.peg.3633 or g.2556.peg.1922.
- 1,2-Dianteisoheptadecanoyl-sn-glycerol + ATP -> ADP + H+ + 1,2-dianteisoheptadecanoyl-sn-glycerol 3-phosphate (14-methyl-hexadecanoyl, anteiso-C17) in the cytosol. anteisoheptadecanoyl-Diacylglycerol kinase (EC 2.7.1.107), encoded by g.2556.peg.4235.
- 1,2-Dianteisopentadecanoyl-sn-glycerol + ATP -> ADP + H+ + 1,2-dianteisopentadecanoyl-sn-glycerol 3-phosphate (12-methyl-tetradecanoyl, anteiso-C15) in the cytosol. anteisopentadecanoyl-Diacylglycerol kinase (EC 2.7.1.107), encoded by g.2556.peg.4235.
- 1,2-Diisoheptadecanoyl-sn-glycerol + ATP -> ADP + H+ + 1,2-diisoheptadecanoyl-sn-glycerol 3-phosphate (15-methyl-hexadecanoyl, iso-C17) in the cytosol. isoheptadecanoyl-Diacylglycerol kinase (EC 2.7.1.107), encoded by g.2556.peg.4235.
- 1,2-Diisohexadecanoyl-sn-glycerol + ATP -> ADP + H+ + 1,2-diisohexadecanoyl-sn-glycerol 3-phosphate (14-methyl-pentadecanoyl, iso-C16) in the cytosol. isohexadecanoyl-Diacylglycerol kinase (EC 2.7.1.107), encoded by g.2556.peg.4235.
- 1,2-Diisopentadecanoyl-sn-glycerol + ATP -> ADP + H+ + 1,2-diisopentadecanoyl-sn-glycerol 3-phosphate (13-methyl-tetradecanoyl, iso-C15) in the cytosol. isopentadecanoyl-Diacylglycerol kinase (EC 2.7.1.107), encoded by g.2556.peg.4235.
- 1,2-Diisotetradecanoyl-sn-glycerol + ATP -> ADP + H+ + 1,2-diisotetradecanoyl-sn-glycerol 3-phosphate (12-methyl-tridecanoyl, iso-C14) in the cytosol. isotetradecanoyl-Diacylglycerol kinase (EC 2.7.1.107), encoded by g.2556.peg.4235.
- 1-Acyl-sn-glycero-3-phosphoethanolamine (n-C12:0) + H2O -> laurate + sn-Glycero-3-phosphoethanolamine + H+ in the cytosol. Lysophospholipase L1 (2-acylglycerophosphoethanolamine, n-C12:0) (EC 3.1.1.5), encoded by g.2556.peg.3206.
- sn-Glycero-3-phosphoethanolamine + H2O -> Ethanolamine + Glycerol 3-phosphate + H+ in the cytosol. Glycerophosphodiester phosphodiesterase (Glycerophosphoethanolamine) (EC 3.1.4.46), encoded by g.2556.peg.3633 or g.2556.peg.1922.
- 1-Acyl-sn-glycero-3-phosphoethanolamine (n-C14:0) + H2O -> sn-Glycero-3-phosphoethanolamine + H+ + tetradecanoate (n-C14:0) in the cytosol. Lysophospholipase L1 (2-acylglycerophosphoethanolamine, n-C14:0) (EC 3.1.1.5), encoded by g.2556.peg.3206.
- 1-Acyl-sn-glycero-3-phosphoethanolamine (n-C14:1) + H2O -> sn-Glycero-3-phosphoethanolamine + H+ + tetradecenoate (n-C14:1) in the cytosol. Lysophospholipase L1 (2-acylglycerophosphoethanolamine, n-C14:1) (EC 3.1.1.5), encoded by g.2556.peg.3206.
- 1-Acyl-sn-glycero-3-phosphoethanolamine (n-C16:0) + H2O -> sn-Glycero-3-phosphoethanolamine + H+ + Hexadecanoate (n-C16:0) in the cytosol. Lysophospholipase L1 (2-acylglycerophosphoethanolamine, n-C16:0) (EC 3.1.1.5), encoded by g.2556.peg.3206.
- 1-Acyl-sn-glycero-3-phosphoethanolamine (n-C16:1) + H2O -> sn-Glycero-3-phosphoethanolamine + H+ + Hexadecenoate (n-C16:1) in the cytosol. Lysophospholipase L1 (2-acylglycerophosphoethanolamine, n-C16:1) (EC 3.1.1.5), encoded by g.2556.peg.3206.
- 1-Acyl-sn-glycero-3-phosphoethanolamine (n-C18:0) + H2O -> sn-Glycero-3-phosphoethanolamine + H+ + octadecanoate (n-C18:0) in the cytosol. Lysophospholipase L1 (2-acylglycerophosphoethanolamine, n-C18:0) (EC 3.1.1.5), encoded by g.2556.peg.3206.
- 1-Acyl-sn-glycero-3-phosphoethanolamine (n-C18:1) + H2O -> sn-Glycero-3-phosphoethanolamine + H+ + octadecenoate (n-C18:1) in the cytosol. Lysophospholipase L1 (2-acylglycerophosphoethanolamine, n-C18:1) (EC 3.1.1.5), encoded by g.2556.peg.3206.
- 1-Acyl-sn-glycero-3-phosphoglycerol (n-C12:0) + H2O -> laurate + Glycerophosphoglycerol + H+ in the cytosol. Lysophospholipase L1 (2-acylglycerophosphoglycerol, n-C12:0) (EC 3.1.1.5), encoded by g.2556.peg.3206.
- Glycerophosphoglycerol + H2O -> Glycerol 3-phosphate + Glycerol + H+ in the cytosol. Glycerophosphodiester phosphodiesterase (Glycerophosphoglycerol) (EC 3.1.4.46), encoded by g.2556.peg.3633 or g.2556.peg.1922.
- 1-Acyl-sn-glycero-3-phosphoglycerol (n-C14:0) + H2O -> Glycerophosphoglycerol + H+ + tetradecanoate (n-C14:0) in the cytosol. Lysophospholipase L1 (2-acylglycerophosphoglycerol, n-C14:0) (EC 3.1.1.5), encoded by g.2556.peg.3206.
- 1-Acyl-sn-glycero-3-phosphoglycerol (n-C14:1) + H2O -> Glycerophosphoglycerol + H+ + tetradecenoate (n-C14:1) in the cytosol. Lysophospholipase L1 (2-acylglycerophosphoglycerol, n-C14:1) (EC 3.1.1.5), encoded by g.2556.peg.3206.
- 1-Acyl-sn-glycero-3-phosphoglycerol (n-C16:0) + H2O -> Glycerophosphoglycerol + H+ + Hexadecanoate (n-C16:0) in the cytosol. Lysophospholipase L1 (2-acylglycerophosphoglycerol, n-C16:0) (EC 3.1.1.5), encoded by g.2556.peg.3206.
- 1-Acyl-sn-glycero-3-phosphoglycerol (n-C16:1) + H2O -> Glycerophosphoglycerol + H+ + Hexadecenoate (n-C16:1) in the cytosol. Lysophospholipase L1 (2-acylglycerophosphoglycerol, n-C16:1) (EC 3.1.1.5), encoded by g.2556.peg.3206.
- 1-Acyl-sn-glycero-3-phosphoglycerol (n-C18:0) + H2O -> Glycerophosphoglycerol + H+ + octadecanoate (n-C18:0) in the cytosol. Lysophospholipase L1 (2-acylglycerophosphoglycerol, n-C18:0) (EC 3.1.1.5), encoded by g.2556.peg.3206.
- 1-Acyl-sn-glycero-3-phosphoglycerol (n-C18:1) + H2O -> Glycerophosphoglycerol + H+ + octadecenoate (n-C18:1) in the cytosol. Lysophospholipase L1 (2-acylglycerophosphoglycerol, n-C18:1) (EC 3.1.1.5), encoded by g.2556.peg.3206.
- 2-dodecanoyl-sn-glycerol 3-phosphate + H2O -> laurate + Glycerol 3-phosphate + 2 H+ in the cytosol. Lysophospholipase L2 (2-acylglycerophosphotidate, n-C12:0) (EC 3.1.1.5), encoded by g.2556.peg.3206.
- 2-tetradecanoyl-sn-glycerol 3-phosphate + H2O -> Glycerol 3-phosphate + 2 H+ + tetradecanoate (n-C14:0) in the cytosol. Lysophospholipase L2 (2-acylglycerophosphotidate, n-C14:0) (EC 3.1.1.5), encoded by g.2556.peg.3206.
- 2-tetradec-7-enoyl-sn-glycerol 3-phosphate + H2O -> Glycerol 3-phosphate + 2 H+ + tetradecenoate (n-C14:1) in the cytosol. Lysophospholipase L2 (2-acylglycerophosphotidate, n-C14:1) (EC 3.1.1.5), encoded by g.2556.peg.3206.
- 2-hexadecanoyl-sn-glycerol 3-phosphate + H2O -> Glycerol 3-phosphate + 2 H+ + Hexadecanoate (n-C16:0) in the cytosol. Lysophospholipase L2 (2-acylglycerophosphotidate, n-C16:0) (EC 3.1.1.5), encoded by g.2556.peg.3206.
- 2-hexadec-9-enoyl-sn-glycerol 3-phosphate + H2O -> Glycerol 3-phosphate + 2 H+ + Hexadecenoate (n-C16:1) in the cytosol. Lysophospholipase L2 (2-acylglycerophosphotidate, n-C16:1) (EC 3.1.1.5), encoded by g.2556.peg.3206.
- 2-octadecanoyl-sn-glycerol 3-phosphate + H2O -> Glycerol 3-phosphate + 2 H+ + octadecanoate (n-C18:0) in the cytosol. Lysophospholipase L2 (2-acylglycerophosphotidate, n-C18:0) (EC 3.1.1.5), encoded by g.2556.peg.3206.
- 2-octadec-11-enoyl-sn-glycerol 3-phosphate + H2O -> Glycerol 3-phosphate + 2 H+ + octadecenoate (n-C18:1) in the cytosol. Lysophospholipase L2 (2-acylglycerophosphotidate, n-C18:1) (EC 3.1.1.5), encoded by g.2556.peg.3206.
- 2-Acyl-sn-glycero-3-phosphoethanolamine (n-C12:0) + H2O -> laurate + sn-Glycero-3-phosphoethanolamine + H+ in the cytosol. Lysophospholipase L2 (2-acylglycerophosphoethanolamine, n-C12:0) (EC 3.1.1.5), encoded by g.2556.peg.3206.
- 2-Acyl-sn-glycero-3-phosphoethanolamine (n-C14:0) + H2O -> sn-Glycero-3-phosphoethanolamine + H+ + tetradecanoate (n-C14:0) in the cytosol. Lysophospholipase L2 (2-acylglycerophosphoethanolamine, n-C14:0) (EC 3.1.1.5), encoded by g.2556.peg.3206.
- 2-Acyl-sn-glycero-3-phosphoethanolamine (n-C14:1) + H2O -> sn-Glycero-3-phosphoethanolamine + H+ + tetradecenoate (n-C14:1) in the cytosol. Lysophospholipase L2 (2-acylglycerophosphoethanolamine, n-C14:1) (EC 3.1.1.5), encoded by g.2556.peg.3206.
- 2-Acyl-sn-glycero-3-phosphoethanolamine (n-C16:0) + H2O -> sn-Glycero-3-phosphoethanolamine + H+ + Hexadecanoate (n-C16:0) in the cytosol. Lysophospholipase L2 (2-acylglycerophosphoethanolamine, n-C16:0) (EC 3.1.1.5), encoded by g.2556.peg.3206.
- 2-Acyl-sn-glycero-3-phosphoethanolamine (n-C16:1) + H2O -> sn-Glycero-3-phosphoethanolamine + H+ + Hexadecenoate (n-C16:1) in the cytosol. Lysophospholipase L2 (2-acylglycerophosphoethanolamine, n-C16:1) (EC 3.1.1.5), encoded by g.2556.peg.3206.
- 2-Acyl-sn-glycero-3-phosphoethanolamine (n-C18:0) + H2O -> sn-Glycero-3-phosphoethanolamine + H+ + octadecanoate (n-C18:0) in the cytosol. Lysophospholipase L2 (2-acylglycerophosphoethanolamine, n-C18:0) (EC 3.1.1.5), encoded by g.2556.peg.3206.
- 2-Acyl-sn-glycero-3-phosphoethanolamine (n-C18:1) + H2O -> sn-Glycero-3-phosphoethanolamine + H+ + octadecenoate (n-C18:1) in the cytosol. Lysophospholipase L2 (2-acylglycerophosphoethanolamine, n-C18:1) (EC 3.1.1.5), encoded by g.2556.peg.3206.
- 2-Acyl-sn-glycero-3-phosphoglycerol (n-C12:0) + H2O -> laurate + Glycerophosphoglycerol + H+ in the cytosol. Lysophospholipase L2 (2-acylglycerophosphoglycerol, n-C12:0) (EC 3.1.1.5), encoded by g.2556.peg.3206.
- 2-Acyl-sn-glycero-3-phosphoglycerol (n-C14:0) + H2O -> Glycerophosphoglycerol + H+ + tetradecanoate (n-C14:0) in the cytosol. Lysophospholipase L2 (2-acylglycerophosphoglycerol, n-C14:0) (EC 3.1.1.5), encoded by g.2556.peg.3206.
- 2-Acyl-sn-glycero-3-phosphoglycerol (n-C14:1) + H2O -> Glycerophosphoglycerol + H+ + tetradecenoate (n-C14:1) in the cytosol. Lysophospholipase L2 (2-acylglycerophosphoglycerol, n-C14:1) (EC 3.1.1.5), encoded by g.2556.peg.3206.
- 2-Acyl-sn-glycero-3-phosphoglycerol (n-C16:0) + H2O -> Glycerophosphoglycerol + H+ + Hexadecanoate (n-C16:0) in the cytosol. Lysophospholipase L2 (2-acylglycerophosphoglycerol, n-C16:0) (EC 3.1.1.5), encoded by g.2556.peg.3206.
- 2-Acyl-sn-glycero-3-phosphoglycerol (n-C16:1) + H2O -> Glycerophosphoglycerol + H+ + Hexadecenoate (n-C16:1) in the cytosol. Lysophospholipase L2 (2-acylglycerophosphoglycerol, n-C16:1) (EC 3.1.1.5), encoded by g.2556.peg.3206.
- 2-Acyl-sn-glycero-3-phosphoglycerol (n-C18:0) + H2O -> Glycerophosphoglycerol + H+ + octadecanoate (n-C18:0) in the cytosol. Lysophospholipase L2 (2-acylglycerophosphoglycerol, n-C18:0) (EC 3.1.1.5), encoded by g.2556.peg.3206.
- 2-Acyl-sn-glycero-3-phosphoglycerol (n-C18:1) + H2O -> Glycerophosphoglycerol + H+ + octadecenoate (n-C18:1) in the cytosol. Lysophospholipase L2 (2-acylglycerophosphoglycerol, n-C18:1) (EC 3.1.1.5), encoded by g.2556.peg.3206.
- CTP + O-phosphonatoethanaminium(1-) + H+ -> CDP-ethanolamine(1-) + Diphosphate in the cytosol. Phosphoethanolamine Cytidyltransferase (EC 2.7.7.14), encoded by g.2556.peg.5015.